Model Exported from COBRA Toolbox (emilpaulitz/PCM): Cysteine and methionine metabolism
Organism: an organism or community that the file does not name
57 reactions and 16 genes.

reaction | equation | compartment | EC | gene rule | PMID
R00480_EXP_1: ATP:L-aspartate 4-phosphotransferase | Adenosine 5-triphosphate + Aspartate -> Adenosine 5-diphosphate + Aspartyl-4-phosphate | chloroplast | 2.7.2.4 | ATBay_0_1G38120 | -
R02291_REV: L-Aspartate-4-semialdehyde:NADP+ oxidoreductase (phosphorylating) (reversible) | NADPH + H+, proton + Aspartyl-4-phosphate -> NADP+ + Orthophosphate + Aspartate 4-semialdehyde | chloroplast | 1.2.1.11 | - | -
R01773_REV_EXP_1: L-Homoserine:NAD+ oxidoreductase (reversible) | NADH + H+, proton + Aspartate 4-semialdehyde -> Homoserine + NAD+ | chloroplast | 1.1.1.3 | ATBay_0_1G38120 | -
HSerK_h: H-Ser kinase | Adenosine 5-triphosphate + Homoserine -> Adenosine 5-diphosphate + H+, proton + O-Phosphohomoserine | chloroplast | 2.7.1.39 | ATBay_0_2G17430 | -
R00895_EXP_1: L-Cysteine:2-oxoglutarate aminotransferase | alpha-Ketoglutarate, 2-Oxoglutarate + H+, proton + Cysteine -> Glutamate + Mercaptopyruvate | chloroplast | 2.6.1.1 | ATBay_0_2G22120 | -
R00895_REV_EXP_1: L-Cysteine:2-oxoglutarate aminotransferase (reversible) | Glutamate + Mercaptopyruvate -> alpha-Ketoglutarate, 2-Oxoglutarate + H+, proton + Cysteine | chloroplast | 2.6.1.1 | ATBay_0_2G22120 | -
R00895_EXP_2: L-Cysteine:2-oxoglutarate aminotransferase | alpha-Ketoglutarate, 2-Oxoglutarate + H+, proton + Cysteine -> Glutamate + Mercaptopyruvate | chloroplast | 2.6.1.1 | ATBay_0_4G38970 | -
R00895_REV_EXP_2: L-Cysteine:2-oxoglutarate aminotransferase (reversible) | Glutamate + Mercaptopyruvate -> alpha-Ketoglutarate, 2-Oxoglutarate + H+, proton + Cysteine | chloroplast | 2.6.1.1 | ATBay_0_4G38970 | -
R00896_EXP_1: L-cysteine:2-oxoglutarate aminotransferase | alpha-Ketoglutarate, 2-Oxoglutarate + H+, proton + Cysteine -> Glutamate + Mercaptopyruvate | chloroplast | - | ATBay_0_2G22120 | -
R00896_REV_EXP_1: L-cysteine:2-oxoglutarate aminotransferase (reversible) | Glutamate + Mercaptopyruvate -> alpha-Ketoglutarate, 2-Oxoglutarate + H+, proton + Cysteine | chloroplast | - | ATBay_0_2G22120 | -
R00896_EXP_2: L-cysteine:2-oxoglutarate aminotransferase | alpha-Ketoglutarate, 2-Oxoglutarate + H+, proton + Cysteine -> Glutamate + Mercaptopyruvate | chloroplast | - | ATBay_0_4G38970 | -
R00896_REV_EXP_2: L-cysteine:2-oxoglutarate aminotransferase (reversible) | Glutamate + Mercaptopyruvate -> alpha-Ketoglutarate, 2-Oxoglutarate + H+, proton + Cysteine | chloroplast | - | ATBay_0_4G38970 | -
R02433_EXP_1: L-cysteate:2-oxoglutarate aminotransferase | alpha-Ketoglutarate, 2-Oxoglutarate + H+, proton + L-Cysteate -> Glutamate + 3-Sulfopyruvate | chloroplast | - | ATBay_0_2G22120 | -
R02433_REV_EXP_1: L-cysteate:2-oxoglutarate aminotransferase (reversible) | Glutamate + 3-Sulfopyruvate -> alpha-Ketoglutarate, 2-Oxoglutarate + H+, proton + L-Cysteate | chloroplast | - | ATBay_0_2G22120 | -
R02433_EXP_2: L-cysteate:2-oxoglutarate aminotransferase | alpha-Ketoglutarate, 2-Oxoglutarate + H+, proton + L-Cysteate -> Glutamate + 3-Sulfopyruvate | chloroplast | - | ATBay_0_4G38970 | -
R02433_REV_EXP_2: L-cysteate:2-oxoglutarate aminotransferase (reversible) | Glutamate + 3-Sulfopyruvate -> alpha-Ketoglutarate, 2-Oxoglutarate + H+, proton + L-Cysteate | chloroplast | - | ATBay_0_4G38970 | -
R02619_EXP_1: 3-sulfino-L-alanine:2-oxoglutarate aminotransferase | alpha-Ketoglutarate, 2-Oxoglutarate + H+, proton + 3-Sulfino-L-alanine -> Glutamate + 3-Sulfinylpyruvate | chloroplast | - | ATBay_0_2G22120 | -
R02619_REV_EXP_1: 3-sulfino-L-alanine:2-oxoglutarate aminotransferase (reversible) | Glutamate + 3-Sulfinylpyruvate -> alpha-Ketoglutarate, 2-Oxoglutarate + H+, proton + 3-Sulfino-L-alanine | chloroplast | - | ATBay_0_2G22120 | -
R02619_EXP_2: 3-sulfino-L-alanine:2-oxoglutarate aminotransferase | alpha-Ketoglutarate, 2-Oxoglutarate + H+, proton + 3-Sulfino-L-alanine -> Glutamate + 3-Sulfinylpyruvate | chloroplast | - | ATBay_0_4G38970 | -
R02619_REV_EXP_2: 3-sulfino-L-alanine:2-oxoglutarate aminotransferase (reversible) | Glutamate + 3-Sulfinylpyruvate -> alpha-Ketoglutarate, 2-Oxoglutarate + H+, proton + 3-Sulfino-L-alanine | chloroplast | - | ATBay_0_4G38970 | -
R04173_EXP_1: 3-Phosphoserine:2-oxoglutarate aminotransferase | alpha-Ketoglutarate, 2-Oxoglutarate + O-Phosphoserine -> Glutamate + 3-Phosphohydroxypyruvate | chloroplast | 2.6.1.52 | ATBay_0_2G17770 | -
R04173_REV_EXP_1: 3-Phosphoserine:2-oxoglutarate aminotransferase (reversible) | Glutamate + 3-Phosphohydroxypyruvate -> alpha-Ketoglutarate, 2-Oxoglutarate + O-Phosphoserine | chloroplast | 2.6.1.52 | ATBay_0_2G17770 | -
R04173_EXP_2: 3-Phosphoserine:2-oxoglutarate aminotransferase | alpha-Ketoglutarate, 2-Oxoglutarate + O-Phosphoserine -> Glutamate + 3-Phosphohydroxypyruvate | chloroplast | 2.6.1.52 | ATBay_0_4G42650 | -
R04173_REV_EXP_2: 3-Phosphoserine:2-oxoglutarate aminotransferase (reversible) | Glutamate + 3-Phosphohydroxypyruvate -> alpha-Ketoglutarate, 2-Oxoglutarate + O-Phosphoserine | chloroplast | 2.6.1.52 | ATBay_0_4G42650 | -
R07274: O-phospho-L-serine:hydrogen-sulfide 2-amino-2-carboxyethyltransferase | H+, proton + O-Phosphoserine + Hydrosulfide -> Orthophosphate + Cysteine | chloroplast | 2.5.1.47 | ATBay_0_2G43060 | -
CTHS_h: CTH synthase | Cysteine + O-Phosphohomoserine -> Orthophosphate + Cystathionine | chloroplast | 2.5.1.48 | ATBay_0_3G10130 | -
R01290_REV: L-serine hydro-lyase (adding homocysteine; L-cystathionine-forming) (reversible) | H2O, water + Cystathionine -> Homocysteine + Serine | chloroplast | - | ATBay_0_2G43060 | -
R01290: L-serine hydro-lyase (adding homocysteine; L-cystathionine-forming) | Homocysteine + Serine -> H2O, water + Cystathionine | chloroplast | - | ATBay_0_2G43060 | -
R00192: S-adenosyl-L-homocysteine hydrolase | H2O, water + Adenosylhomocysteine -> Adenosine + Homocysteine | chloroplast | - | - | -
R04405: 5-Methyltetrahydropteroyltri-L-glutamate:L-homocysteine S-methyltransferase | 5-Methyltetrahydropteroyltri-L-glutamate + Homocysteine -> L-Methionine + Tetrahydropteroyltri-L-glutamate | chloroplast | 2.1.1.14 | ATBay_0_5G28410 | -
R01401: methylthioadenosine methylthioribohydrolase | H2O, water + 5'-Methylthioadenosine -> Adenine + 5-Methylthio-D-ribose | chloroplast | - | - | -
R04143: ATP:S5-methyl-5-thio-D-ribose 1-phosphotransferase | Adenosine 5-triphosphate + H+, proton + 5-Methylthio-D-ribose -> Adenosine 5-diphosphate + S-Methyl-5-thio-D-ribose 1-phosphate | chloroplast | - | - | -
R07394: 2-hydroxy-5-(methylthio)-3-oxopent-1-enyl phosphate phosphohydrolase | H2O, water + 2-Hydroxy-3-keto-5-methylthiopentenyl-1-phosphate -> Orthophosphate + 2 H+, proton + 1,2-Dihydroxy-5-(methylthio)pent-1-en-3-one | chloroplast | - | - | -
R01513_REV_EXP_1: 3-Phospho-D-glycerate:NAD+ 2-oxidoreductase (reversible) | NADH + H+, proton + 3-Phosphohydroxypyruvate -> 3-Phosphoglycerate + NAD+ | chloroplast | 1.1.1.95 | ATBay_0_1G26640 | -
R01513_EXP_1: 3-Phospho-D-glycerate:NAD+ 2-oxidoreductase | 3-Phosphoglycerate + NAD+ -> NADH + H+, proton + 3-Phosphohydroxypyruvate | chloroplast | 1.1.1.95 | ATBay_0_1G26640 | -
R01513_REV_EXP_2: 3-Phospho-D-glycerate:NAD+ 2-oxidoreductase (reversible) | NADH + H+, proton + 3-Phosphohydroxypyruvate -> 3-Phosphoglycerate + NAD+ | chloroplast | 1.1.1.95 | ATBay_0_3G28740 | -
R01513_EXP_2: 3-Phospho-D-glycerate:NAD+ 2-oxidoreductase | 3-Phosphoglycerate + NAD+ -> NADH + H+, proton + 3-Phosphohydroxypyruvate | chloroplast | 1.1.1.95 | ATBay_0_3G28740 | -
R01513_REV_EXP_3: 3-Phospho-D-glycerate:NAD+ 2-oxidoreductase (reversible) | NADH + H+, proton + 3-Phosphohydroxypyruvate -> 3-Phosphoglycerate + NAD+ | chloroplast | 1.1.1.95 | ATBay_0_4G41250 | -
R01513_EXP_3: 3-Phospho-D-glycerate:NAD+ 2-oxidoreductase | 3-Phosphoglycerate + NAD+ -> NADH + H+, proton + 3-Phosphohydroxypyruvate | chloroplast | 1.1.1.95 | ATBay_0_4G41250 | -
R01773_REV_EXP_2: L-Homoserine:NAD+ oxidoreductase (reversible) | NADH + H+, proton + Aspartate 4-semialdehyde -> Homoserine + NAD+ | chloroplast | 1.1.1.3 | ATBay_0_4G26840 | -
R01773_EXP_1: L-Homoserine:NAD+ oxidoreductase | Homoserine + NAD+ -> NADH + H+, proton + Aspartate 4-semialdehyde | chloroplast | 1.1.1.3 | ATBay_0_1G38120 | -
R01775_REV_EXP_1: L-homoserine:NADP+ oxidoreductase (reversible) | NADPH + H+, proton + Aspartate 4-semialdehyde -> NADP+ + Homoserine | chloroplast | 1.1.1.3 | ATBay_0_1G38120 | -
R01773_EXP_2: L-Homoserine:NAD+ oxidoreductase | Homoserine + NAD+ -> NADH + H+, proton + Aspartate 4-semialdehyde | chloroplast | 1.1.1.3 | ATBay_0_4G26840 | -
R01775_REV_EXP_2: L-homoserine:NADP+ oxidoreductase (reversible) | NADPH + H+, proton + Aspartate 4-semialdehyde -> NADP+ + Homoserine | chloroplast | 1.1.1.3 | ATBay_0_4G26840 | -
R01775_EXP_1: L-homoserine:NADP+ oxidoreductase | NADP+ + Homoserine -> NADPH + H+, proton + Aspartate 4-semialdehyde | chloroplast | 1.1.1.3 | ATBay_0_1G38120 | -
R01777_REV: succinyl-CoA:L-homoserine O-succinyltransferase (reversible) | 4 H+, proton + O-Succinyl-L-homoserine + CoA -> Succinyl-CoA + Homoserine | chloroplast | - | - | -
R01777: succinyl-CoA:L-homoserine O-succinyltransferase | Succinyl-CoA + Homoserine -> 4 H+, proton + O-Succinyl-L-homoserine + CoA | chloroplast | - | - | -
R01775_EXP_2: L-homoserine:NADP+ oxidoreductase | NADP+ + Homoserine -> NADPH + H+, proton + Aspartate 4-semialdehyde | chloroplast | 1.1.1.3 | ATBay_0_4G26840 | -
R02291: L-Aspartate-4-semialdehyde:NADP+ oxidoreductase (phosphorylating) | NADP+ + Orthophosphate + Aspartate 4-semialdehyde -> NADPH + H+, proton + Aspartyl-4-phosphate | chloroplast | 1.2.1.11 | - | -
R00903: cysteine racemase | Cysteine -> D-Cysteine | chloroplast | - | - | -
R00480_EXP_2: ATP:L-aspartate 4-phosphotransferase | Adenosine 5-triphosphate + Aspartate -> Adenosine 5-diphosphate + Aspartyl-4-phosphate | chloroplast | 2.7.2.4 | ATBay_0_3G11100 | -
R00480_EXP_3: ATP:L-aspartate 4-phosphotransferase | Adenosine 5-triphosphate + Aspartate -> Adenosine 5-diphosphate + Aspartyl-4-phosphate | chloroplast | 2.7.2.4 | ATBay_0_4G26840 | -
R00480_EXP_4: ATP:L-aspartate 4-phosphotransferase | Adenosine 5-triphosphate + Aspartate -> Adenosine 5-diphosphate + Aspartyl-4-phosphate | chloroplast | 2.7.2.4 | ATBay_0_5G21080 | -
R00897: O3-acetyl-L-serine:hydrogen-sulfide 2-amino-2-carboxyethyltransferase; | O-Acetyl-L-serine + Hydrosulfide -> Acetate + Cysteine | chloroplast | 2.5.1.47 | ATBay_0_2G43060 | -
R03132: O-acetyl-L-serine:thiosulfate 2-amino-2-carboxyethyltransferase | Thiosulfate + O-Acetyl-L-serine -> Acetate + H+, proton + S-Sulfo-L-cysteine | chloroplast | - | ATBay_0_3G12720 | -
R07392: S-methyl-5-thio-D-ribulose-1-phosphate hydro-lyase | S-Methyl-5-thio-D-ribulose 1-phosphate -> H2O, water + 2,3-Diketo-5-methylthiopentyl-1-phosphate | chloroplast | - | - | -
R07393: 2,3-diketo-5-methylthiopentyl-1-phosphate keto---enol-isomerase | 2,3-Diketo-5-methylthiopentyl-1-phosphate -> 2-Hydroxy-3-keto-5-methylthiopentenyl-1-phosphate | chloroplast | - | - | -

Genes: ATBay_0_3G10130, ATBay_0_2G17430, ATBay_0_1G38120, ATBay_0_3G11100, ATBay_0_4G26840, ATBay_0_5G21080, ATBay_0_2G22120, ATBay_0_4G38970, ATBay_0_2G43060, ATBay_0_1G26640, ATBay_0_3G28740, ATBay_0_4G41250, ATBay_0_3G12720, ATBay_0_2G17770, ATBay_0_4G42650, ATBay_0_5G28410